Riboflavin metabolism in Draconibacterium orientale
Subsystem of KBase model GCF_000626635.1, a genome-scale metabolic model of Draconibacterium orientale. It holds 9 reactions and 5 genes.
The model file names no subsystems; reactions are grouped by the subsystem or pathway that their identifiers have in BiGG, VMH, KEGG or MetaCyc, so a group may be only a fragment of its pathway.

- D-Ribulose5-phosphate → Formate + H+ + 3-4-dihydroxy-2-butanone4-phosphate in the cytosol. D-ribulose 5-phosphate formate-lyase (L-3,4-dihydroxybutan-2-one 4-phosphate-forming) (EC 4.1.99.12), encoded by FH5T_RS15720.
- 4--1-D-Ribitylamino-5-aminouracil + 3-4-dihydroxy-2-butanone4-phosphate ⇌ 2 H2O + Phosphate + H+ + 6-7-Dimethyl-8--1-D-ribityllumazine in the cytosol. 5-amino-6-(D-ribitylamino)uracil butanedionetransferase (EC 2.5.1.78), encoded by FH5T_RS19020.
- H+ + 2 6-7-Dimethyl-8--1-D-ribityllumazine → Riboflavin + 4--1-D-Ribitylamino-5-aminouracil in the cytosol. 6,7-Dimethyl-8-(1-D-ribityl)lumazine:6,7-dimethyl-8-(1-D-ribityl)lumazine 2,3-butanediyltransferase (EC 2.5.1.9), encoded by FH5T_RS08250.
- ATP + Riboflavin ⇌ ADP + FMN + H+ in the cytosol. ATP:riboflavin 5'-phosphotransferase (EC 2.7.1.26), encoded by FH5T_RS10805.
- ATP + FMN → PPi + FAD in the cytosol. ATP:FMN adenylyltransferase (EC 2.7.7.2), encoded by FH5T_RS10805.
- 3 H2O + GTP → PPi + Formate + 3 H+ + 2,5-Diamino-6-(5'-phosphoribosylamino)-4-pyrimidineone in the cytosol. GTP 7,8-8,9-dihydrolase (diphosphate-forming) (EC 3.5.4.25), encoded by FH5T_RS15720.
- H2O + H+ + 2,5-Diamino-6-(5'-phosphoribosylamino)-4-pyrimidineone → NH3 + 5-Amino-6--5-phosphoribosylaminouracil in the cytosol. 2,5-Diamino-6-hydroxy-4-(5-phosphoribosylamino)-pyrimidine 2-aminohydrolase (EC 3.5.4.26), encoded by FH5T_RS10790.
- NADP + 5-Amino-6--5-phosphoribitylaminouracil ⇌ NADPH + H+ + 5-Amino-6--5-phosphoribosylaminouracil in the cytosol. 5-amino-6-(5-phosphoribitylamino)uracil:NADP+ 1'-oxidoreductase (EC 1.1.1.193), encoded by FH5T_RS10790.
- H2O + 5-Amino-6--5-phosphoribitylaminouracil → Phosphate + 4--1-D-Ribitylamino-5-aminouracil in the cytosol. pyrimidine phosphatase (EC 3.1.3.-, 3.1.3.104), no gene assigned.